Pathway: Cornified envelope formation - Flavobacterium sp. WV_118_3
KEGG pathway flr04382
Organism: Flavobacterium sp. WV_118_3 (Prokaryotes > Bacteria > Bacteroidota > Flavobacterium)
The steps and any description are KEGG's general ones. This genome's genes are matched to them by orthology.
Only part of this genome's gene assignments is listed here.
Class: Organismal Systems > Development and regeneration

[Genes]
- hutH (ABFU83_05445): histidine ammonia-lyase [K01745; EC 4.3.1.3]
